46506.2062 (emmamglass/Bacterial_Pathogens_GENRE_Database): Fatty acid biosynthesis
Organism: Bacteroides stercoris
44 reactions and 17 genes.
The model file names no subsystems; reactions are grouped by the subsystem or pathway that their identifiers have in BiGG, VMH, KEGG or MetaCyc, so a group may be only a fragment of its pathway.
Gene identifiers with a prefix, such as bhl:Bache_1385, appear to be sequence matches in KEGG and can belong to other species.

- (R)-3-Hydroxyoctanoyl-[acyl-carrier protein] <-> (2E)-Octenoyl-[acp] + H2O in the cytosol. Fatty-Acid Synthase (EC 2.3.1.85, 2.3.1.86, 4.2.1.58), encoded by bhl:Bache_1385.
- NAD + Octanoyl-ACP <-> NADH + H+ + (2E)-Octenoyl-[acp] in the cytosol. Trans Oct-2-Enoyl-[Acp] Reductase (EC 1.3.1.9, 2.3.1.86), encoded by spyo:STAB901_07235 or bis:DXK01_014575 or bzg:C4H11_12715.
- NADPH + H+ + (2E)-Octenoyl-[acp] <-> NADP + Octanoyl-ACP in the cytosol. Enoyl-[Acyl-Carrier-Protein] Reductase (Nadph) (N-C8:0) (EC 1.3.1.10, 1.3.1.39, 2.3.1.85), encoded by bzg:C4H11_12715.
- Octanoyl-ACP + Malonyl-acyl-carrierprotein- <-> CO2 + 3-oxodecanoyl-acp + ACP in the cytosol. 3-oxo-decanoyl-[acyl-carrier protein] synthase (EC 2.3.1.179, 2.3.1.180, 2.3.1.41), encoded by bun:Bun01g_09700.
- NADP + (R)-3-Hydroxydecanoyl-[acyl-carrier protein] <-> 3-oxodecanoyl-acp + NADPH + H+ in the cytosol. (3R)-3-Hydroxydecanoyl-[acyl-carrier-protein]:NADP+ oxidoreductase (EC 1.1.1.100, 2.3.1.85, 2.3.1.86), encoded by bhl:Bache_1116 or elt:FGE20_07065 or laj:A0128_00085.
- Malonyl-CoA + ACP + H+ <-> Malonyl-acyl-carrierprotein- + CoA in the cytosol. FabD (EC 2.3.1.39, 2.3.1.85, 2.3.1.86), encoded by bun:Bun01g_27360.
- Butyryl-ACP + Malonyl-acyl-carrierprotein- <-> CO2 + 3-Oxohexanoyl-[acp] + ACP in the cytosol. 3-oxo-hexanoyl-[acyl-carrier protein] synthase (EC 2.3.1.179, 2.3.1.180, 2.3.1.41), encoded by bun:Bun01g_09700.
- NADP + D-3-Hydroxyhexanoyl-[acp] <-> 3-Oxohexanoyl-[acp] + NADPH in the cytosol. 3-Hydroxyhexanoyl-[Acyl-Carrier Protein] Reductase (EC 1.1.1.100, 2.3.1.85, 2.3.1.86), encoded by bhl:Bache_1116 or elt:FGE20_07065 or laj:A0128_00085.
- Myristoyl-ACP + Malonyl-acyl-carrierprotein- <-> CO2 + 3-oxohexadecanoyl-acp + ACP in the cytosol. 3-oxoacyl-[acyl-carrier-protein] synthase (EC 2.3.1.179, 2.3.1.180, 2.3.1.41), encoded by bun:Bun01g_09700.
- NADP + 2 H+ + R-3-hydroxypalmitoyl-acyl-carrierprotein- <-> 3-oxohexadecanoyl-acp + NADPH in the cytosol. (3R)-3-Hydroxypalmitoyl-[acyl-carrier-protein]:NADP+ oxidoreductase (EC 1.1.1.100, 2.3.1.85, 2.3.1.86), encoded by bhl:Bache_1116 or elt:FGE20_07065 or laj:A0128_00085.
- Dodecanoyl-ACP + Malonyl-acyl-carrierprotein- <-> CO2 + 3-oxotetradecanoyl-acp + ACP in the cytosol. Beta-Ketoacyl-Acp Synthetase (EC 2.3.1.179, 2.3.1.180, 2.3.1.41), encoded by bun:Bun01g_09700.
- NADP + HMA <-> 3-oxotetradecanoyl-acp + NADPH in the cytosol. 3-Oxo-Meristoyl-[Acyl-Carrier Protein] Reductase (EC 1.1.1.100, 2.3.1.85, 2.3.1.86), encoded by bhl:Bache_1116 or elt:FGE20_07065 or laj:A0128_00085.
- Hexanoyl-ACP + H+ + Malonyl-acyl-carrierprotein- <-> CO2 + 3-oxooctanoyl-acp + ACP in the cytosol. 3-oxo-octanoyl-[acyl-carrier protein] synthase (EC 2.3.1.179, 2.3.1.180, 2.3.1.41), encoded by bun:Bun01g_09700.
- NADP + (R)-3-Hydroxyoctanoyl-[acyl-carrier protein] <-> 3-oxooctanoyl-acp + NADPH + H+ in the cytosol. (3R)-3-Hydroxyoctanoyl-[acyl-carrier-protein]:NADP+ oxidoreductase (EC 1.1.1.100, 2.3.1.85, 2.3.1.86), encoded by bhl:Bache_1116 or elt:FGE20_07065 or laj:A0128_00085.
- Acetyl-ACP + Malonyl-acyl-carrierprotein- <-> CO2 + Acetoacetyl-ACP + ACP in the cytosol. Acetoacetyl-[Acyl-Carrier Protein] Synthase (EC 2.3.1.179, 2.3.1.180, 2.3.1.41), encoded by bun:Bun01g_09700.
- NADP + (R)-3-Hydroxybutanoyl-[acyl-carrier protein] <-> Acetoacetyl-ACP + NADPH in the cytosol. (3R)-3-Hydroxybutanoyl-[acyl-carrier protein]:NADP+ oxidoreductase (EC 1.1.1.100, 2.3.1.85, 2.3.1.86), encoded by bhl:Bache_1116 or elt:FGE20_07065 or laj:A0128_00085.
- Decanoyl-ACP + Malonyl-acyl-carrierprotein- <-> CO2 + 3-oxododecanoyl-acp + ACP in the cytosol. 3-oxo-dodecanoyl-[acyl-carrier protein] synthase (EC 2.3.1.179, 2.3.1.180, 2.3.1.41), encoded by bun:Bun01g_09700.
- NADP + D-3-Hydroxydodecanoyl-[acp] <-> 3-oxododecanoyl-acp + NADPH in the cytosol. 3-Oxo-Dodecanoyl-[Acyl-Carrier Protein] Reductase (EC 1.1.1.100, 2.3.1.85, 2.3.1.86), encoded by bhl:Bache_1116 or elt:FGE20_07065 or laj:A0128_00085.
- hexadecanoyl-acp + H+ + Malonyl-acyl-carrierprotein- <-> CO2 + ACP + 3-Oxostearoyl-[acp] in the cytosol. 3-Oxoacyl-[Acyl-Carrier-Protein] Synthase Homolog (EC 2.3.1.-, 2.3.1.179, 2.3.1.41), encoded by bun:Bun01g_09700.
- H2O + Octanoyl-ACP <-> octanoate + H+ + ACP in the cytosol. Fatty-Acyl-Acp Hydrolase (N-C8:0) (EC 3.1.2.-, 3.1.2.14), encoded by bun:Bun01g_37750.
- H2O + Decanoyl-ACP <-> Decanoate + H+ + ACP in the cytosol. Fatty-Acyl-Acp Hydrolase (N-C10:0) (EC 3.1.2.-, 3.1.2.14), encoded by bun:Bun01g_37750.
- H2O + Dodecanoyl-ACP <-> ddca + H+ + ACP in the cytosol. 3.1.2.21-RXN (EC 3.1.2.14), encoded by bun:Bun01g_37750.
- 3-Oxostearoyl-[acp] + NADPH + H+ <-> 3-Hydroxystearoyl-[acp] + NADP in the cytosol. 3-oxoacyl-[acyl-carrier-protein] reductase (EC 1.1.1.100), encoded by bhl:Bache_1116 or elt:FGE20_07065 or laj:A0128_00085.
- D-3-Hydroxyhexanoyl-[acp] <-> (2E)-Hexenoyl-[acp] + H2O in the cytosol. Fatty-Acid Synthase (EC 2.3.1.85, 2.3.1.86, 4.2.1.58), encoded by bhl:Bache_1385.
- NAD + Hexanoyl-ACP <-> NADH + H+ + (2E)-Hexenoyl-[acp] in the cytosol. Trans Hex-2-Enoyl-[Acp]-Reductase (EC 1.3.1.9, 2.3.1.86), encoded by spyo:STAB901_07235 or bis:DXK01_014575 or bzg:C4H11_12715.
- NADPH + H+ + (2E)-Hexenoyl-[acp] <-> NADP + Hexanoyl-ACP in the cytosol. Enoyl-[Acyl-Carrier-Protein] Reductase (Nadph) (N-C6:0) (EC 1.3.1.10, 1.3.1.39, 2.3.1.85), encoded by bzg:C4H11_12715.
- (R)-3-Hydroxydecanoyl-[acyl-carrier protein] <-> (2E)-Decenoyl-[acp] + H2O + H+ in the cytosol. Fatty-Acid Synthase (EC 2.3.1.85, 2.3.1.86, 4.2.1.58), encoded by bhl:Bache_1385.
- NAD + Decanoyl-ACP <-> NADH + 2 H+ + (2E)-Decenoyl-[acp] in the cytosol. 2enoyl-acp reductase (c10:0) (EC 1.3.1.9, 2.3.1.86), encoded by spyo:STAB901_07235 or bis:DXK01_014575 or bzg:C4H11_12715.
- NADPH + 2 H+ + (2E)-Decenoyl-[acp] <-> NADP + Decanoyl-ACP in the cytosol. Enoyl-[Acyl-Carrier-Protein] Reductase (Nadph) (N-C10:0) (EC 1.3.1.10, 2.3.1.85), encoded by bzg:C4H11_12715.
- (R)-3-Hydroxybutanoyl-[acyl-carrier protein] <-> But-2-enoyl-[acyl-carrier protein] + H2O in the cytosol. Crotonoyl-[Acyl-Carrier-Protein] Hydratase (EC 4.2.1.58), encoded by bhl:Bache_1385.
- NAD + Butyryl-ACP <-> NADH + 2 H+ + But-2-enoyl-[acyl-carrier protein] in the cytosol. 2enoyl-acp reductase (c4:0) (EC 1.3.1.9, 2.3.1.86), encoded by spyo:STAB901_07235 or bis:DXK01_014575 or bzg:C4H11_12715.
- NADPH + 2 H+ + But-2-enoyl-[acyl-carrier protein] <-> NADP + Butyryl-ACP in the cytosol. Enoyl-[Acyl-Carrier-Protein] Reductase (Nadph) (N-C4:0) (EC 1.3.1.10), encoded by bzg:C4H11_12715.
- D-3-Hydroxydodecanoyl-[acp] <-> (2E)-Dodecenoyl-[acp] + H2O in the cytosol. Fatty-Acid Synthase (EC 2.3.1.85, 2.3.1.86, 4.2.1.58), encoded by bhl:Bache_1385.
- NAD + Dodecanoyl-ACP <-> NADH + 2 H+ + (2E)-Dodecenoyl-[acp] in the cytosol. Trans Dodec-2-Enoyl-[Acp] Reductase (EC 1.3.1.9, 2.3.1.86), encoded by spyo:STAB901_07235 or bis:DXK01_014575 or bzg:C4H11_12715.
- NADPH + 2 H+ + (2E)-Dodecenoyl-[acp] <-> NADP + Dodecanoyl-ACP in the cytosol. Enoyl-[Acyl-Carrier-Protein] Reductase (Nadph) (N-C12:0) (EC 1.3.1.10, 1.3.1.39, 2.3.1.85), encoded by bzg:C4H11_12715.
- HMA <-> (2E)-Tetradecenoyl-[acp] + H2O in the cytosol. Fatty-Acid Synthase (EC 2.3.1.85, 2.3.1.86, 4.2.1.59), encoded by bhl:Bache_1385.
- NAD + Myristoyl-ACP <-> NADH + 2 H+ + (2E)-Tetradecenoyl-[acp] in the cytosol. C-acyltransferase(decarboxylating, oxoacyl- and enoyl-reducing) (EC 1.3.1.9, 2.3.1.86), encoded by spyo:STAB901_07235 or bis:DXK01_014575 or bzg:C4H11_12715.
- NADP + Myristoyl-ACP <-> NADPH + 2 H+ + (2E)-Tetradecenoyl-[acp] in the cytosol. C-acyltransferase(decarboxylating, oxoacyl- and enoyl-reducing and (EC 1.3.1.10, 2.3.1.85), encoded by bzg:C4H11_12715.
- R-3-hydroxypalmitoyl-acyl-carrierprotein- + 2 H+ <-> (2E)-Hexadecenoyl-[acp] + H2O in the cytosol. Fatty-Acid Synthase (EC 2.3.1.85, 2.3.1.86, 4.2.1.61), encoded by bhl:Bache_1385.
- NAD + hexadecanoyl-acp <-> NADH + H+ + (2E)-Hexadecenoyl-[acp] in the cytosol. 2enoyl-acp reductase (c16:0) (EC 1.3.1.9, 2.3.1.86), encoded by spyo:STAB901_07235 or bis:DXK01_014575 or bzg:C4H11_12715.
- NADPH + H+ + (2E)-Hexadecenoyl-[acp] <-> NADP + hexadecanoyl-acp in the cytosol. Hexadecanoyl-[Acyl-Carrier Protein:Malonyl-Coa (EC 1.3.1.10, 2.3.1.85), encoded by bzg:C4H11_12715.
- Palmitate + ATP + CoA -> Palmitoyl-CoA + PPi + AMP + H+ in the cytosol. Acyl-Coenzyme A Ligase (EC 6.2.1.3), encoded by bun:Bun01g_23340 or bli:BL01325 or cdy:F3K33_18190 or bun:Bun01g_28650 or bun:Bun01g_00100 or bun:Bun01g_04280.
- Stearoyl-[acyl-carrier protein] + NAD <-> (2E)-Octadecenoyl-[acp] + NADH + H+ in the cytosol. Trans-Octadec-2-Enoyl-[Acyl-Carrier-Protein] Reductase (EC 1.3.1.-, 1.3.1.9), encoded by spyo:STAB901_07235 or bis:DXK01_014575 or bzg:C4H11_12715.
- ATP + Acetyl-CoA + H2CO3 -> ADP + Phosphate + H+ + Malonyl-CoA in the cytosol. ACCOACr (EC 6.4.1.2), encoded by pbr:PB2503_09759.